L_lactis_310 (DriesClose/Validation-PaRMMoSaHN): trehalose degradation I (low osmolarity)
Organism: an organism or community that the file does not name
5 reactions and 4 genes.

reaction | equation | compartment | EC | gene rule | PMID
rxn00606_c0: alpha,alpha-Trehalose-6-phosphate phosphoglucohydrolase | H2O + Trehalose 6-phosphate -> D-Glucose + D-glucose-6-phosphate | cytosol | 3.2.1.93 | MAHDIM_08105 or MAHDIM_09450 or MAHDIM_09465 | -
rxn00216_c0: ATP:D-glucose 6-phosphotransferase | D-Glucose + ATP -> H+ + ADP + D-glucose-6-phosphate | cytosol | 2.7.1.1, 2.7.1.2 | MAHDIM_11645 | -
rxn15074_c0: R06113 | H2O + Trehalose 6-phosphate -> beta-D-Glucose + beta-D-Glucose 6-phosphate | cytosol | 3.2.1.93 | MAHDIM_08105 or MAHDIM_09450 or MAHDIM_09465 | -
rxn01169_c0: ATP:beta-D-glucose 6-phosphotransferase | beta-D-Glucose + ATP -> H+ + ADP + beta-D-Glucose 6-phosphate | cytosol | 2.7.1.1, 2.7.1.2 | MAHDIM_11645 | -
rxn15249_c0: ATP:alpha-D-glucose 6-phosphotransferase | ATP + ALPHA-D-GLUCOSE -> H+ + ADP + 6-O-phosphonato-alpha-D-glucopyranose | cytosol | 2.7.1.1, 2.7.1.2 | MAHDIM_11645 | -

Genes: MAHDIM_11645, MAHDIM_08105, MAHDIM_09450, MAHDIM_09465